One subsystem of gapseq_com (YunliEricHsieh/IMIC), a genome-scale metabolic model of an organism or community that the file does not name: 4 reactions and 10 genes.
The model file names no subsystems; reactions are grouped by the subsystem or pathway that their identifiers have in BiGG, VMH, KEGG or MetaCyc, so a group may be only a fragment of its pathway.

- 2 H2O2-c0 -> O2-c0 + 2 H2O-c0 in the c 8. hydrogen-peroxide:hydrogen-peroxide oxidoreductase, encoded by HLX50_21900.
- 2 3-Hydroxyanthranilate-c0 + 4 O2-c0 -> 2 H+-c0 + 2 O2--c0 + Cinnavalininate-c0 + 2 H2O2-c0 in the c 8. R02670, encoded by HLX50_01315 or HLX50_08790 or HLX50_21035.
- 2 H+-c0 + 2 O2--c0 -> H2O2-c0 + O2-c0 in the c 8. superoxide:superoxide oxidoreductase, encoded by HLX50_16200.
- Methanol-c0 + H2O2-c0 -> Formaldehyde-c0 + 2 H2O-c0 in the c 8. methanol:hydrogen-peroxide oxidoreductase, encoded by HLX50_05355 or HLX50_09775 or HLX50_10420 or HLX50_18945 or HLX50_19225.

Genes: HLX50_21900, HLX50_16200, HLX50_05355, HLX50_09775, HLX50_10420, HLX50_18945, HLX50_19225, HLX50_01315, HLX50_08790, HLX50_21035

Subsystem: superoxide radicals degradation